A KEGG organism pathway
Organism: Escherichia coli K-12 MDS42 (Prokaryotes > Bacteria > Enterobacteria > Escherichia)
Derived from the reference map by orthology, which does not show that the pathway is active here.

## Reaction sequence 1
(1) Pyruvate => (S)-2-Acetolactate. (S)-2-Acetolactate + CO2 <=> 2 Pyruvate (R00226, EC 2.2.1.6). Catalysed by acetolactate synthase I/II/III large subunit: ilvI (ECMDS42_0071), ilvB (ECMDS42_3106); acetolactate synthase I/III small subunit: ilvH (ECMDS42_0072), ilvN (ECMDS42_3105); acetolactate synthase II small subunit: ilvM (ECMDS42_3207).
(2) (S)-2-Acetolactate <=> 3-Hydroxy-3-methyl-2-oxobutanoic acid (R05071, EC 1.1.1.86). Catalysed by ketol-acid reductoisomerase: ilvC (ECMDS42_3212).
(3) 3-Hydroxy-3-methyl-2-oxobutanoic acid => (R)-2,3-Dihydroxy-3-methylbutanoate. (R)-2,3-Dihydroxy-3-methylbutanoate + NADP+ <=> 3-Hydroxy-3-methyl-2-oxobutanoic acid + NADPH + H+ (R04440, EC 1.1.1.86). Catalysed by ketol-acid reductoisomerase: ilvC.
Alternative to steps 2-3: (S)-2-Acetolactate => (R)-2,3-Dihydroxy-3-methylbutanoate. (R)-2,3-Dihydroxy-3-methylbutanoate + NADP+ <=> (S)-2-Acetolactate + NADPH + H+ (R04439, EC 1.1.1.86). Catalysed by ketol-acid reductoisomerase: ilvC.
(4) (R)-2,3-Dihydroxy-3-methylbutanoate => 3-Methyl-2-oxobutanoic acid. (R)-2,3-Dihydroxy-3-methylbutanoate <=> 3-Methyl-2-oxobutanoic acid + H2O (R04441, EC 4.2.1.9). Catalysed by dihydroxy-acid dehydratase: ilvD (ECMDS42_3209).
(5) 3-Methyl-2-oxobutanoic acid <=> L-Valine. L-Valine + 2-Oxoglutarate <=> 3-Methyl-2-oxobutanoic acid + L-Glutamate (R01214, EC 2.6.1.42). Catalysed by branched-chain amino acid aminotransferase: ilvE (ECMDS42_3208).
(6) New starting compound: 2-Oxobutanoate => (S)-2-Aceto-2-hydroxybutanoate. Pyruvate + 2-Oxobutanoate <=> (S)-2-Aceto-2-hydroxybutanoate + CO2 (R08648, EC 2.2.1.6). Catalysed by acetolactate synthase I/II/III large subunit: ilvI, ilvB; acetolactate synthase I/III small subunit: ilvH, ilvN; acetolactate synthase II small subunit: ilvM.
(7) (S)-2-Aceto-2-hydroxybutanoate <=> (R)-3-Hydroxy-3-methyl-2-oxopentanoate (R05069, EC 1.1.1.86). Catalysed by ketol-acid reductoisomerase: ilvC.
(8) (R)-3-Hydroxy-3-methyl-2-oxopentanoate => (R)-2,3-Dihydroxy-3-methylpentanoate. (R)-2,3-Dihydroxy-3-methylpentanoate + NADP+ <=> (R)-3-Hydroxy-3-methyl-2-oxopentanoate + NADPH + H+ (R05068, EC 1.1.1.86). Catalysed by ketol-acid reductoisomerase: ilvC.
(9) (R)-2,3-Dihydroxy-3-methylpentanoate => (S)-3-Methyl-2-oxopentanoic acid. (R)-2,3-Dihydroxy-3-methylpentanoate <=> (S)-3-Methyl-2-oxopentanoic acid + H2O (R05070, EC 4.2.1.9). Catalysed by dihydroxy-acid dehydratase: ilvD.
(10) (S)-3-Methyl-2-oxopentanoic acid <=> L-Isoleucine. L-Isoleucine + 2-Oxoglutarate <=> (S)-3-Methyl-2-oxopentanoic acid + L-Glutamate (R02199, EC 2.6.1.42). Catalysed by branched-chain amino acid aminotransferase: ilvE.

## Reaction sequence 2
(1) Oxaloacetate + Acetyl-CoA => Citrate. Citrate + CoA <=> Acetyl-CoA + H2O + Oxaloacetate (R00351, EC 2.3.3.1, 2.3.3.5). Catalysed by citrate synthase: gltA (ECMDS42_0570); 2-methylcitrate synthase: prpC (ECMDS42_0255).
(2) Citrate => Isocitrate. Citrate <=> cis-Aconitate + H2O (R01325, EC 4.2.1.3). Catalysed by aconitate hydratase 2 / 2-methylisocitrate dehydratase: acnB (ECMDS42_0109); aconitate hydratase A / 2-methylisocitrate dehydratase: acnA (ECMDS42_1074). Then: Isocitrate <=> cis-Aconitate + H2O (R01900, EC 4.2.1.3). Catalysed by aconitate hydratase 2 / 2-methylisocitrate dehydratase: acnB; aconitate hydratase A / 2-methylisocitrate dehydratase: acnA. Alternatively: Citrate <=> Isocitrate (R01324, EC 4.2.1.3). Catalysed by aconitate hydratase 2 / 2-methylisocitrate dehydratase: acnB; aconitate hydratase A / 2-methylisocitrate dehydratase: acnA.
(3) Isocitrate => 2-Oxoglutarate. Isocitrate + NADP+ <=> Oxalosuccinate + NADPH + H+ (R01899, EC 1.1.1.42). Catalysed by isocitrate dehydrogenase: icd (ECMDS42_0957). Then: Oxalosuccinate <=> 2-Oxoglutarate + CO2 (R00268, EC 1.1.1.42). Catalysed by isocitrate dehydrogenase: icd. Alternatively: Isocitrate + NADP+ <=> 2-Oxoglutarate + CO2 + NADPH + H+ (R00267, EC 1.1.1.42). Catalysed by isocitrate dehydrogenase: icd.

## Reaction sequence 3
(1) L-Glutamate => N-Acetyl-L-glutamate. Acetyl-CoA + L-Glutamate <=> CoA + N-Acetyl-L-glutamate (R00259, EC 2.3.1.1). Catalysed by amino-acid N-acetyltransferase: argA (ECMDS42_2324).
(2) N-Acetyl-L-glutamate => N-Acetyl-L-glutamate 5-phosphate. ATP + N-Acetyl-L-glutamate <=> ADP + N-Acetyl-L-glutamate 5-phosphate (R02649, EC 2.7.2.8). Catalysed by acetylglutamate kinase: argB (ECMDS42_3396).
(3) N-Acetyl-L-glutamate 5-phosphate => N-Acetyl-L-glutamate 5-semialdehyde. N-Acetyl-L-glutamate 5-semialdehyde + Orthophosphate + NADP+ <=> N-Acetyl-L-glutamate 5-phosphate + NADPH + H+ (R03443, EC 1.2.1.38). Catalysed by N-acetyl-gamma-glutamyl-phosphate reductase: argC (ECMDS42_3395).
(4) N-Acetyl-L-glutamate 5-semialdehyde => N-Acetylornithine. N-Acetylornithine + 2-Oxoglutarate <=> N-Acetyl-L-glutamate 5-semialdehyde + L-Glutamate (R02283, EC 2.6.1.11). Catalysed by acetylornithine/N-succinyldiaminopimelate aminotransferase: argD (ECMDS42_2806).
(5) N-Acetylornithine => L-Ornithine. N-Acetylornithine + H2O <=> Acetate + L-Ornithine (R00669, EC 3.5.1.16). Catalysed by acetylornithine deacetylase: argE (ECMDS42_3394).

## Reaction sequence 4
(1) 3-Methyl-2-oxobutanoic acid + Acetyl-CoA => alpha-Isopropylmalate. alpha-Isopropylmalate + CoA <=> Acetyl-CoA + 3-Methyl-2-oxobutanoic acid + H2O (R01213, EC 2.3.3.13). Catalysed by 2-isopropylmalate synthase: leuA (ECMDS42_0068).
(2) alpha-Isopropylmalate => (2R,3S)-3-Isopropylmalate. alpha-Isopropylmalate <=> 2-Isopropylmaleate + H2O (R03968, EC 4.2.1.33). Catalysed by 3-isopropylmalate/(R)-2-methylmalate dehydratase large subunit: leuC (ECMDS42_0066); 3-isopropylmalate/(R)-2-methylmalate dehydratase small subunit: leuD (ECMDS42_0065). Then: (2R,3S)-3-Isopropylmalate <=> 2-Isopropylmaleate + H2O (R04001, EC 4.2.1.33). Catalysed by 3-isopropylmalate/(R)-2-methylmalate dehydratase large subunit: leuC; 3-isopropylmalate/(R)-2-methylmalate dehydratase small subunit: leuD.
(3) (2R,3S)-3-Isopropylmalate => 4-Methyl-2-oxopentanoate. (2R,3S)-3-Isopropylmalate + NAD+ <=> (2S)-2-Isopropyl-3-oxosuccinate + NADH + H+ (R04426, EC 1.1.1.85). Catalysed by 3-isopropylmalate dehydrogenase: leuB (ECMDS42_0067). Then: 4-Methyl-2-oxopentanoate + CO2 <=> (2S)-2-Isopropyl-3-oxosuccinate (R01652). Non-enzymatic.

## Reaction sequence 5 (genes listed for only part of it)
(1) Pyruvate => (R)-2-Methylmalate. Reaction R07399. No gene is listed for this step.
(2) (R)-2-Methylmalate => 2-Methylmaleate. (R)-2-Methylmalate <=> 2-Methylmaleate + H2O (R03896, EC 4.2.1.35). Catalysed by 3-isopropylmalate/(R)-2-methylmalate dehydratase large subunit: leuC; 3-isopropylmalate/(R)-2-methylmalate dehydratase small subunit: leuD.
(3) 2-Methylmaleate => D-erythro-3-Methylmalate. 2-Methylmaleate + H2O <=> D-erythro-3-Methylmalate (R03898, EC 4.2.1.35). Catalysed by 3-isopropylmalate/(R)-2-methylmalate dehydratase large subunit: leuC; 3-isopropylmalate/(R)-2-methylmalate dehydratase small subunit: leuD.
(4) D-erythro-3-Methylmalate => 2-Oxobutanoate. 2-Oxobutanoate + CO2 + NADH + H+ <=> D-erythro-3-Methylmalate + NAD+ (R00994, EC 1.1.1.85). Catalysed by 3-isopropylmalate dehydrogenase: leuB.

## Further reactions
L-Aspartate => 4-Phospho-L-aspartate. ATP + L-Aspartate <=> ADP + 4-Phospho-L-aspartate (R00480, EC 2.7.2.4). Catalysed by aspartate kinase: lysC (ECMDS42_3462).
4-Phospho-L-aspartate => L-Aspartate 4-semialdehyde. L-Aspartate 4-semialdehyde + Orthophosphate + NADP+ <=> 4-Phospho-L-aspartate + NADPH + H+ (R02291, EC 1.2.1.11). Catalysed by aspartate-semialdehyde dehydrogenase: asd (ECMDS42_2878).
2-Oxoglutarate <=> L-Glutamate. L-Alanine + 2-Oxoglutarate <=> Pyruvate + L-Glutamate (R00258, EC 2.6.1.2). Catalysed by alanine-synthesizing transaminase: yfbQ (ECMDS42_1861).
Links 2-Oxoglutarate + L-Phenylalanine and L-Glutamate + Phenylpyruvate. L-Phenylalanine + 2-Oxoglutarate <=> Phenylpyruvate + L-Glutamate (R00694, EC 2.6.1.1). Catalysed by aspartate aminotransferase: aspC (ECMDS42_0780).
Links 2-Oxoglutarate + L-Tyrosine and L-Glutamate + 3-(4-Hydroxyphenyl)pyruvate. L-Tyrosine + 2-Oxoglutarate <=> 3-(4-Hydroxyphenyl)pyruvate + L-Glutamate (R00734, EC 2.6.1.1). Catalysed by aspartate aminotransferase: aspC.
2-Oxoglutarate => Succinyl-CoA. 2-Oxoglutarate + CoA + NAD+ <=> Succinyl-CoA + CO2 + NADH + H+ (R08549, EC 1.2.1.105). Catalysed by 2-oxoglutarate dehydrogenase E1 component: sucA (ECMDS42_0575); dihydrolipoyl dehydrogenase: lpd (ECMDS42_0107); 2-oxoglutarate dehydrogenase E2 component (dihydrolipoamide succinyltransferase): sucB (ECMDS42_0576).
2-Oxoadipate => Glutaryl-CoA. 2-Oxoadipate + CoA + NAD+ <=> Glutaryl-CoA + CO2 + NADH + H+ (R01933, EC 1.2.1.-). Catalysed by dihydrolipoyl dehydrogenase: lpd; 2-oxoglutarate dehydrogenase E2 component (dihydrolipoamide succinyltransferase): sucB.
Pyruvate => Acetyl-CoA. Pyruvate + CoA + NAD+ <=> Acetyl-CoA + CO2 + NADH + H+ (R00209, EC 1.2.1.104). Catalysed by pyruvate dehydrogenase E1 component: aceE (ECMDS42_0105); dihydrolipoyl dehydrogenase: lpd; pyruvate dehydrogenase E2 component (dihydrolipoyllysine-residue acetyltransferase): aceF (ECMDS42_0106).
3-Methyl-2-oxobutanoic acid => 2-Methylpropanoyl-CoA. 3-Methyl-2-oxobutanoic acid + CoA + NAD+ <=> 2-Methylpropanoyl-CoA + CO2 + NADH + H+ (R01210, EC 1.2.1.25). Catalysed by dihydrolipoyl dehydrogenase: lpd.
2-Oxobutanoate <=> (S)-2-Aminobutanoate. (S)-2-Aminobutanoate + 2-Oxoglutarate <=> 2-Oxobutanoate + L-Glutamate (R10991, EC 2.6.1.42). Catalysed by branched-chain amino acid aminotransferase: ilvE.
(S)-3-Methyl-2-oxopentanoic acid => (S)-2-Methylbutanoyl-CoA. (S)-3-Methyl-2-oxopentanoic acid + CoA + NAD+ <=> (S)-2-Methylbutanoyl-CoA + CO2 + NADH + H+ (R03171, EC 1.2.1.25). Catalysed by dihydrolipoyl dehydrogenase: lpd.
Oxaloacetate <=> L-Aspartate. L-Aspartate + 2-Oxoglutarate <=> Oxaloacetate + L-Glutamate (R00355, EC 2.6.1.1). Catalysed by aspartate aminotransferase: aspC.
alpha-Isopropylmalate => (2R,3S)-3-Isopropylmalate. (2R,3S)-3-Isopropylmalate <=> alpha-Isopropylmalate (R10170, EC 4.2.1.33). Catalysed by 3-isopropylmalate/(R)-2-methylmalate dehydratase large subunit: leuC; 3-isopropylmalate/(R)-2-methylmalate dehydratase small subunit: leuD.
(2R,3S)-3-Isopropylmalate => 4-Methyl-2-oxopentanoate. (2R,3S)-3-Isopropylmalate + NAD+ <=> 4-Methyl-2-oxopentanoate + CO2 + NADH + H+ (R10052, EC 1.1.1.85). Catalysed by 3-isopropylmalate dehydrogenase: leuB.
4-Methyl-2-oxopentanoate <=> L-Leucine. L-Leucine + 2-Oxoglutarate <=> 4-Methyl-2-oxopentanoate + L-Glutamate (R01090, EC 2.6.1.42). Catalysed by branched-chain amino acid aminotransferase: ilvE.
4-Methyl-2-oxopentanoate => 3-Methylbutanoyl-CoA. 4-Methyl-2-oxopentanoate + CoA + NAD+ <=> 3-Methylbutanoyl-CoA + CO2 + NADH + H+ (R01651, EC 1.2.1.25). Catalysed by dihydrolipoyl dehydrogenase: lpd.
2-(2'-Methylthio)ethylmalic acid <=> 3-(2'-Methylthio)ethylmalic acid (R08620, EC 4.2.1.170). Catalysed by 3-isopropylmalate/(R)-2-methylmalate dehydratase large subunit: leuC.
Links 2-Oxo-5-methylthiopentanoic acid and Homomethionine. 2-Oxo-5-methylthiopentanoic acid + L-Amino acid <=> Homomethionine + 2-Oxo acid (R08622, EC 2.6.1.-). Catalysed by branched-chain amino acid aminotransferase: ilvE.
2-(3'-Methylthio)propylmalic acid <=> 3-(3'-Methylthio)propylmalic acid (R08624, EC 4.2.1.170). Catalysed by 3-isopropylmalate/(R)-2-methylmalate dehydratase large subunit: leuC.
Links 2-Oxo-6-methylthiohexanoic acid and Dihomomethionine. 2-Oxo-6-methylthiohexanoic acid + L-Amino acid <=> Dihomomethionine + 2-Oxo acid (R08626, EC 2.6.1.-). Catalysed by branched-chain amino acid aminotransferase: ilvE.
2-(4'-Methylthio)butylmalic acid <=> 3-(4'-Methylthio)butylmalic acid (R08628, EC 4.2.1.170). Catalysed by 3-isopropylmalate/(R)-2-methylmalate dehydratase large subunit: leuC.
2-(5'-Methylthio)pentylmalic acid <=> 3-(5'-Methylthio)pentylmalic acid (R08634, EC 4.2.1.170). Catalysed by 3-isopropylmalate/(R)-2-methylmalate dehydratase large subunit: leuC.
2-(6'-Methylthio)hexylmalic acid <=> 3-(6'-Methylthio)hexylmalic acid (R08641, EC 4.2.1.170). Catalysed by 3-isopropylmalate/(R)-2-methylmalate dehydratase large subunit: leuC.
2-(7'-Methylthio)heptylmalic acid <=> 3-(7'-Methylthio)heptylmalic acid (R08645, EC 4.2.1.170). Catalysed by 3-isopropylmalate/(R)-2-methylmalate dehydratase large subunit: leuC.

The pathway described above: 2-Oxocarboxylic acid metabolism - Escherichia coli K-12 MDS42
KEGG pathway ecok01210
Class: Pathway map

2-Oxocarboxylic acids, also called 2-oxo acids and alpha-keto acids, are the most elementary set of metabolites that includes pyruvate (2-oxopropanoate), 2-oxobutanoate, oxaloacetate (2-oxosuccinate) and 2-oxoglutarate. This diagram illustrates the architecture of chain extension and modification reaction modules for 2-oxocarboxylic acids. The chain extension module RM001 is a tricarboxylic pathway where acetyl-CoA derived carbon is used to extend the chain length by one. The chain modification modules RM002 (including RM032) and RM033, together with a reductive amination step (RC00006 or RC00036), generate basic and branched-chain amino acids, respectively. The modification module RM030 is used in the biosynthesis of glucosinolates, a class of plant secondary metabolites, for conversion to oxime followed by addition of thio-glucose moiety. Furthermore, the chain extension from 2-oxoadipate to 2-oxosuberate is followed by coenzyme B biosynthesis in methonogenic archaea.

## Modules complete in this genome
Valine/isoleucine biosynthesis, pyruvate => valine / 2-oxobutanoate => isoleucine (M00019)
Ornithine biosynthesis, glutamate => ornithine (M00028)
Citrate cycle, first carbon oxidation, oxaloacetate => 2-oxoglutarate (M00010)
Citrate cycle, second carbon oxidation, 2-oxoglutarate => oxaloacetate (M00011)
Leucine biosynthesis, 2-oxoisovalerate => 2-oxoisocaproate (M00432)
Pyruvate oxidation, pyruvate => acetyl-CoA (M00307)
